One subsystem of bacc_sp_cf (Porthmeus/MeMoMe), a genome-scale metabolic model of an organism or community that the file does not name: 3 reactions.

reaction | equation | compartment | EC | gene rule | PMID
IMP:NAD+ oxidoreductase | NAD + H2O + IMP ⇌ H+ + NADH + XMP | cytosol | 1.1.1.205 | - | -
Xanthosine-5'-phosphate:L-glutamine amido-ligase (AMP-forming) | ATP + H2O + L-Glutamine + XMP → PPi + 2 H+ + L-Glutamate + AMP + GMP | cytosol | 6.3.5.2 | - | -
ATP:(d)GMP phosphotransferase | ATP + GMP → ADP + GDP | cytosol | 2.7.4.8 | - | -

Subsystem: (31.3) Purine Nucleotide Biosynthesis: guanosine ribonucleotides de novo biosynthesis